Cell Envelope Biosynthesis in an organism or community that the file does not name
Subsystem of NT5019 (franciscozorrilla/melanie_screen_GEMs), a genome-scale metabolic model of an organism or community that the file does not name. It holds 122 reactions and 38 genes.
The model file names no subsystems; reactions are grouped by the subsystem or pathway that their identifiers have in BiGG, VMH, KEGG or MetaCyc, so a group may be only a fragment of its pathway.

reaction | equation | compartment | EC | gene rule | PMID
3OAR40: 3-oxoacyl-[acyl-carrier-protein] reductase (n-C4:0) | Acetoacetyl-ACP + H+ + Nicotinamide adenine dinucleotide phosphate - reduced ⇌ (3R)-3-Hydroxyacyl-[acyl-carrier protein] + Nicotinamide adenine dinucleotide phosphate | cytosol | 1.1.1.100 | NZ_CP085932_1_1607 or NZ_CP085932_1_2788 | -
3HAD40: 3-hydroxyacyl-[acyl-carrier-protein] dehydratase (n-C4:0) | (3R)-3-Hydroxyacyl-[acyl-carrier protein] → But-2-enoyl-[acyl-carrier protein] + H2O | cytosol | 4.2.1.58 | - | -
EAR40x: Enoyl-[acyl-carrier-protein] reductase (NADH) (n-C4:0) | But-2-enoyl-[acyl-carrier protein] + H+ + Nicotinamide adenine dinucleotide - reduced → Butyryl-ACP (n-C4:0ACP) + Nicotinamide adenine dinucleotide | cytosol | 2.3.1.- | NZ_CP085932_1_590 | -
3OAS60: 3-oxoacyl-[acyl-carrier-protein] synthase (n-C6:0) | Butyryl-ACP (n-C4:0ACP) + H+ + Malonyl-[acyl-carrier protein] → 3-Oxohexanoyl-[acyl-carrier protein] + Acyl carrier protein + CO2 | cytosol | 2.3.1.86 | NZ_CP085932_1_1025 or NZ_CP085932_1_484 | -
3OAR60: 3-oxoacyl-[acyl-carrier-protein] reductase (n-C6:0) | 3-Oxohexanoyl-[acyl-carrier protein] + H+ + Nicotinamide adenine dinucleotide phosphate - reduced ⇌ (R)-3-Hydroxyhexanoyl-[acyl-carrier protein] + Nicotinamide adenine dinucleotide phosphate | cytosol | 2.3.1.86 | NZ_CP085932_1_1607 or NZ_CP085932_1_2788 | -
3HAD60: 3-hydroxyacyl-[acyl-carrier-protein] dehydratase (n-C6:0) | (R)-3-Hydroxyhexanoyl-[acyl-carrier protein] → H2O + Trans-Hex-2-enoyl-[acyl-carrier protein] | cytosol | 4.2.1.59 | - | -
EAR60x: Enoyl-[acyl-carrier-protein] reductase (NADH) (n-C6:0) | H+ + Nicotinamide adenine dinucleotide - reduced + Trans-Hex-2-enoyl-[acyl-carrier protein] → Hexanoyl-ACP (n-C6:0ACP) + Nicotinamide adenine dinucleotide | cytosol | 2.3.1.- | NZ_CP085932_1_590 | -
3OAS80: 3-oxoacyl-[acyl-carrier-protein] synthase (n-C8:0) | H+ + Hexanoyl-ACP (n-C6:0ACP) + Malonyl-[acyl-carrier protein] → 3-Oxooctanoyl-[acyl-carrier protein] + Acyl carrier protein + CO2 | cytosol | 2.3.1.86 | NZ_CP085932_1_1025 or NZ_CP085932_1_484 | -
3OAR80: 3-oxoacyl-[acyl-carrier-protein] reductase (n-C8:0) | 3-Oxooctanoyl-[acyl-carrier protein] + H+ + Nicotinamide adenine dinucleotide phosphate - reduced ⇌ (R)-3-Hydroxyoctanoyl-[acyl-carrier protein] + Nicotinamide adenine dinucleotide phosphate | cytosol | 2.3.1.86 | NZ_CP085932_1_1607 or NZ_CP085932_1_2788 | -
3HAD80: 3-hydroxyacyl-[acyl-carrier-protein] dehydratase (n-C8:0) | (R)-3-Hydroxyoctanoyl-[acyl-carrier protein] → H2O + Trans-Oct-2-enoyl-[acyl-carrier protein] | cytosol | 4.2.1.59 | - | -
EAR80x: Enoyl-[acyl-carrier-protein] reductase (NADH) (n-C8:0) | H+ + Nicotinamide adenine dinucleotide - reduced + Trans-Oct-2-enoyl-[acyl-carrier protein] → Nicotinamide adenine dinucleotide + Octanoyl-ACP (n-C8:0ACP) | cytosol | 2.3.1.- | NZ_CP085932_1_590 | -
3OAS100: 3-oxoacyl-[acyl-carrier-protein] synthase (n-C10:0) | H+ + Malonyl-[acyl-carrier protein] + Octanoyl-ACP (n-C8:0ACP) → 3-Oxodecanoyl-[acyl-carrier protein] + Acyl carrier protein + CO2 | cytosol | 2.3.1.86 | NZ_CP085932_1_1025 or NZ_CP085932_1_484 | -
3OAR100: 3-oxoacyl-[acyl-carrier-protein] reductase (n-C10:0) | 3-Oxodecanoyl-[acyl-carrier protein] + H+ + Nicotinamide adenine dinucleotide phosphate - reduced ⇌ (R)-3-Hydroxydecanoyl-[acyl-carrier protein] + Nicotinamide adenine dinucleotide phosphate | cytosol | 2.3.1.86 | NZ_CP085932_1_1607 or NZ_CP085932_1_2788 | -
3HAD100: 3-hydroxyacyl-[acyl-carrier-protein] dehydratase (n-C10:0) | (R)-3-Hydroxydecanoyl-[acyl-carrier protein] → H2O + Trans-Dec-2-enoyl-[acyl-carrier protein] | cytosol | 4.2.1.59 | - | -
EAR100x: Enoyl-[acyl-carrier-protein] reductase (NADH) (n-C10:0) | H+ + Nicotinamide adenine dinucleotide - reduced + Trans-Dec-2-enoyl-[acyl-carrier protein] → Decanoyl-ACP (n-C10:0ACP) + Nicotinamide adenine dinucleotide | cytosol | 2.3.1.- | NZ_CP085932_1_590 | -
3OAS120: 3-oxoacyl-[acyl-carrier-protein] synthase (n-C12:0) | Decanoyl-ACP (n-C10:0ACP) + H+ + Malonyl-[acyl-carrier protein] → 3-Oxododecanoyl-[acyl-carrier protein] + Acyl carrier protein + CO2 | cytosol | 2.3.1.86 | NZ_CP085932_1_1025 or NZ_CP085932_1_484 | -
3OAR120: 3-oxoacyl-[acyl-carrier-protein] reductase (n-C12:0) | 3-Oxododecanoyl-[acyl-carrier protein] + H+ + Nicotinamide adenine dinucleotide phosphate - reduced ⇌ (R)-3-Hydroxydodecanoyl-[acyl-carrier protein] + Nicotinamide adenine dinucleotide phosphate | cytosol | 2.3.1.86 | NZ_CP085932_1_1607 or NZ_CP085932_1_2788 | -
3HAD120: 3-hydroxyacyl-[acyl-carrier-protein] dehydratase (n-C12:0) | (R)-3-Hydroxydodecanoyl-[acyl-carrier protein] → H2O + Trans-Dodec-2-enoyl-[acyl-carrier protein] | cytosol | 4.2.1.59 | - | -
EAR120x: Enoyl-[acyl-carrier-protein] reductase (NADH) (n-C12:0) | H+ + Nicotinamide adenine dinucleotide - reduced + Trans-Dodec-2-enoyl-[acyl-carrier protein] → Dodecanoyl-ACP (n-C12:0ACP) + Nicotinamide adenine dinucleotide | cytosol | 2.3.1.- | NZ_CP085932_1_590 | -
3OAS140: 3-oxoacyl-[acyl-carrier-protein] synthase (n-C14:0) | Dodecanoyl-ACP (n-C12:0ACP) + H+ + Malonyl-[acyl-carrier protein] → 3-Oxotetradecanoyl-[acyl-carrier protein] + Acyl carrier protein + CO2 | cytosol | 2.3.1.86 | NZ_CP085932_1_1025 or NZ_CP085932_1_484 | -
3OAR140: 3-oxoacyl-[acyl-carrier-protein] reductase (n-C14:0) | 3-Oxotetradecanoyl-[acyl-carrier protein] + H+ + Nicotinamide adenine dinucleotide phosphate - reduced ⇌ (R)-3-Hydroxytetradecanoyl-[acyl-carrier protein] + Nicotinamide adenine dinucleotide phosphate | cytosol | 2.3.1.86 | NZ_CP085932_1_1607 or NZ_CP085932_1_2788 | -
3HAD140: 3-hydroxyacyl-[acyl-carrier-protein] dehydratase (n-C14:0) | (R)-3-Hydroxytetradecanoyl-[acyl-carrier protein] → H2O + Trans-Tetradec-2-enoyl-[acyl-carrier protein] | cytosol | 4.2.1.59 | - | -
EAR140x: Enoyl-[acyl-carrier-protein] reductase (NADH) (n-C14:0) | H+ + Nicotinamide adenine dinucleotide - reduced + Trans-Tetradec-2-enoyl-[acyl-carrier protein] → Myristoyl-ACP (n-C14:0ACP) + Nicotinamide adenine dinucleotide | cytosol | 2.3.1.- | NZ_CP085932_1_590 | -
3OAS160: 3-oxoacyl-[acyl-carrier-protein] synthase (n-C16:0) | H+ + Malonyl-[acyl-carrier protein] + Myristoyl-ACP (n-C14:0ACP) → 3-Oxohexadecanoyl-[acyl-carrier protein] + Acyl carrier protein + CO2 | cytosol | 2.3.1.86 | NZ_CP085932_1_1025 or NZ_CP085932_1_484 | -
3OAR160: 3-oxoacyl-[acyl-carrier-protein] reductase (n-C16:0) | 3-Oxohexadecanoyl-[acyl-carrier protein] + H+ + Nicotinamide adenine dinucleotide phosphate - reduced ⇌ R-3-hydroxypalmitoyl-[acyl-carrier protein] + Nicotinamide adenine dinucleotide phosphate | cytosol | 2.3.1.86 | NZ_CP085932_1_1607 or NZ_CP085932_1_2788 | -
3HAD160: 3-hydroxyacyl-[acyl-carrier-protein] dehydratase (n-C16:0) | R-3-hydroxypalmitoyl-[acyl-carrier protein] → H2O + Trans-Hexadec-2-enoyl-[acyl-carrier protein] | cytosol | 4.2.1.59 | - | -
EAR160x: Enoyl-[acyl-carrier-protein] reductase (NADH) (n-C16:0) | H+ + Nicotinamide adenine dinucleotide - reduced + Trans-Hexadec-2-enoyl-[acyl-carrier protein] → Nicotinamide adenine dinucleotide + Palmitoyl-ACP (n-C16:0ACP) | cytosol | 1.3.1.9 | NZ_CP085932_1_590 | -
3OAS180: 3-oxoacyl-[acyl-carrier-protein] synthase (n-C18:0) | H+ + Malonyl-[acyl-carrier protein] + Palmitoyl-ACP (n-C16:0ACP) → 3-Oxooctadecanoyl-[acyl-carrier protein] + Acyl carrier protein + CO2 | cytosol | 2.3.1.41 | NZ_CP085932_1_1025 or NZ_CP085932_1_484 | -
3OAR180: 3-oxoacyl-[acyl-carrier-protein] reductase (n-C18:0) | 3-Oxooctadecanoyl-[acyl-carrier protein] + H+ + Nicotinamide adenine dinucleotide phosphate - reduced ⇌ (R)-3-Hydroxyoctadecanoyl-[acyl-carrier protein] + Nicotinamide adenine dinucleotide phosphate | cytosol | 1.1.1.100 | NZ_CP085932_1_1607 or NZ_CP085932_1_2788 | -
3HAD180: 3-hydroxyacyl-[acyl-carrier-protein] dehydratase (n-C18:0) | (R)-3-Hydroxyoctadecanoyl-[acyl-carrier protein] → H2O + Trans-octadec-2-enoyl-[acyl-carrier protein] | cytosol | 4.2.1.61 | - | -
EAR180x: Enoyl-[acyl-carrier-protein] reductase (NADH) (n-C18:0) | H+ + Nicotinamide adenine dinucleotide - reduced + Trans-octadec-2-enoyl-[acyl-carrier protein] → Nicotinamide adenine dinucleotide + Octadecanoyl-ACP (n-C18:0ACP) | cytosol | 1.3.1.9 | NZ_CP085932_1_590 | -
EAR180y: Enoyl-[acyl-carrier-protein] reductase (NADPH) (n-C18:0) | H+ + Nicotinamide adenine dinucleotide phosphate - reduced + Trans-octadec-2-enoyl-[acyl-carrier protein] → Nicotinamide adenine dinucleotide phosphate + Octadecanoyl-ACP (n-C18:0ACP) | cytosol | 1.3.1.10 | NZ_CP085932_1_590 | -
AACPS1: Acyl-[acyl-carrier-protein] synthetase (n-C14:0) | Acyl carrier protein + ATP + Tetradecanoate (n-C14:0) → AMP + Myristoyl-ACP (n-C14:0ACP) + Diphosphate | cytosol | 6.2.1.20 | NZ_CP085932_1_2300 or NZ_CP085932_1_485 | -
AACPS2: Acyl-[acyl-carrier-protein] synthetase  (n-C14:1) | Acyl carrier protein + ATP + Tetradecenoate (n-C14:1) → AMP + Diphosphate + Cis-tetradec-7-enoyl-[acyl-carrier protein] (n-C14:1) | cytosol | 6.2.1.20 | NZ_CP085932_1_2300 or NZ_CP085932_1_485 | -
3OAS161: 3-oxoacyl-[acyl-carrier-protein] synthase (n-C16:1) | H+ + Malonyl-[acyl-carrier protein] + Cis-tetradec-7-enoyl-[acyl-carrier protein] (n-C14:1) → 3-oxo-cis-palm-9-eoyl-[acyl-carrier protein] + Acyl carrier protein + CO2 | cytosol | 2.3.1.41 | NZ_CP085932_1_1025 or NZ_CP085932_1_484 | -
3OAR161: 3-oxoacyl-[acyl-carrier-protein] reductase (n-C16:1) | 3-oxo-cis-palm-9-eoyl-[acyl-carrier protein] + H+ + Nicotinamide adenine dinucleotide phosphate - reduced → (R)-3-hydroxy-cis-palm-9-eoyl-[acyl-carrier protein] + Nicotinamide adenine dinucleotide phosphate | cytosol | 1.1.1.100 | NZ_CP085932_1_1607 or NZ_CP085932_1_2788 | -
3HAD161: 3-hydroxyacyl-[acyl-carrier-protein] dehydratase (n-C16:1) | (R)-3-hydroxy-cis-palm-9-eoyl-[acyl-carrier protein] → H2O + Trans-3-cis-9-palmitoleoyl-[acyl-carrier protein] | cytosol | 4.2.1.61 | - | -
EAR161x: Enoyl-[acyl-carrier-protein] reductase (NADH) (n-C16:1) | H+ + Nicotinamide adenine dinucleotide - reduced + Trans-3-cis-9-palmitoleoyl-[acyl-carrier protein] → Cis-hexadec-9-enoyl-[acyl-carrier protein] (n-C16:1) + Nicotinamide adenine dinucleotide | cytosol | 1.3.1.9 | NZ_CP085932_1_590 | -
3OAS181: 3-oxoacyl-[acyl-carrier-protein] synthase (n-C18:1) | H+ + Cis-hexadec-9-enoyl-[acyl-carrier protein] (n-C16:1) + Malonyl-[acyl-carrier protein] → 3-oxo-cis-vacc-11-enoyl-[acyl-carrier protein] + Acyl carrier protein + CO2 | cytosol | 2.3.1.179 | NZ_CP085932_1_1025 or NZ_CP085932_1_484 | -
3OAR181: 3-oxoacyl-[acyl-carrier-protein] reductase (n-C18:1) | 3-oxo-cis-vacc-11-enoyl-[acyl-carrier protein] + H+ + Nicotinamide adenine dinucleotide phosphate - reduced → (R)-3-hydroxy-cis-vacc-11-enoyl-[acyl-carrier protein] + Nicotinamide adenine dinucleotide phosphate | cytosol | 1.1.1.100 | NZ_CP085932_1_1607 or NZ_CP085932_1_2788 | -
3HAD181: 3-hydroxyacyl-[acyl-carrier-protein] dehydratase (n-C18:1) | (R)-3-hydroxy-cis-vacc-11-enoyl-[acyl-carrier protein] → H2O + Trans-3-cis-11-vacceoyl-[acyl-carrier protein] | cytosol | 4.2.1.61 | - | -
EAR181x: Enoyl-[acyl-carrier-protein] reductase (NADH) (n-C18:1) | H+ + Nicotinamide adenine dinucleotide - reduced + Trans-3-cis-11-vacceoyl-[acyl-carrier protein] → Nicotinamide adenine dinucleotide + Cis-octadec-11-enoyl-[acyl-carrier protein] (n-C18:1) | cytosol | 1.3.1.9 | NZ_CP085932_1_590 | -
EAR181y: Enoyl-[acyl-carrier-protein] reductase (NADPH) (n-C18:1) | H+ + Nicotinamide adenine dinucleotide phosphate - reduced + Trans-3-cis-11-vacceoyl-[acyl-carrier protein] → Nicotinamide adenine dinucleotide phosphate + Cis-octadec-11-enoyl-[acyl-carrier protein] (n-C18:1) | cytosol | 1.3.1.10 | NZ_CP085932_1_590 | -
AACPS3: Acyl-[acyl-carrier-protein] synthetase  (n-C16:0) | Acyl carrier protein + ATP + Hexadecanoate (n-C16:0) → AMP + Palmitoyl-ACP (n-C16:0ACP) + Diphosphate | cytosol | 6.2.1.20 | NZ_CP085932_1_2300 or NZ_CP085932_1_485 | -
AACPS4: Acyl-[acyl-carrier-protein] synthetase  (n-C16:1) | Acyl carrier protein + ATP + Hexadecenoate (n-C16:1) → AMP + Cis-hexadec-9-enoyl-[acyl-carrier protein] (n-C16:1) + Diphosphate | cytosol | - | NZ_CP085932_1_2300 or NZ_CP085932_1_485 | -
AACPS5: Acyl-[acyl-carrier-protein] synthetase  (n-C18:1) | Acyl carrier protein + ATP + Octadecenoate (n-C18:1) → AMP + Cis-octadec-11-enoyl-[acyl-carrier protein] (n-C18:1) + Diphosphate | cytosol | - | NZ_CP085932_1_2300 or NZ_CP085932_1_485 | -
AACPS6: Acyl-[acyl-carrier-protein] synthetase  (n-C18:0) | Acyl carrier protein + ATP + Octadecanoate (n-C18:0) → AMP + Octadecanoyl-ACP (n-C18:0ACP) + Diphosphate | cytosol | 6.2.1.20 | NZ_CP085932_1_2300 or NZ_CP085932_1_485 | -
AACPS7: Acyl-[acyl-carrier-protein] synthetase  (n-C12:0) | Acyl carrier protein + ATP + Dodecanoate (n-C12:0) → AMP + Dodecanoyl-ACP (n-C12:0ACP) + Diphosphate | cytosol | 6.2.1. | NZ_CP085932_1_2300 or NZ_CP085932_1_485 | -
AACPS8: Acyl-[acyl-carrier-protein] synthetase  (n-C10:0) | Acyl carrier protein + ATP + Decanoate (n-C10:0) → AMP + Decanoyl-ACP (n-C10:0ACP) + Diphosphate | cytosol | 6.2.1.20 | NZ_CP085932_1_2300 or NZ_CP085932_1_485 | -
AACPS9: Acyl-[acyl-carrier-protein] synthetase  (n-C8:0) | Acyl carrier protein + ATP + Octanoate (n-C8:0) → AMP + Octanoyl-ACP (n-C8:0ACP) + Diphosphate | cytosol | 6.2.1. | NZ_CP085932_1_2300 or NZ_CP085932_1_485 | -
EAR161y: Enoyl-[acyl-carrier-protein] reductase (NADPH) (n-C16:1) | H+ + Nicotinamide adenine dinucleotide phosphate - reduced + Trans-3-cis-9-palmitoleoyl-[acyl-carrier protein] → Cis-hexadec-9-enoyl-[acyl-carrier protein] (n-C16:1) + Nicotinamide adenine dinucleotide phosphate | cytosol | 1.3.1.10 | NZ_CP085932_1_590 | -
EAR160y: Enoyl-[acyl-carrier-protein] reductase (NADPH) (n-C16:0) | H+ + Nicotinamide adenine dinucleotide phosphate - reduced + Trans-Hexadec-2-enoyl-[acyl-carrier protein] → Nicotinamide adenine dinucleotide phosphate + Palmitoyl-ACP (n-C16:0ACP) | cytosol | 1.3.1.10 | NZ_CP085932_1_590 | -
EAR140y: Enoyl-[acyl-carrier-protein] reductase (NADPH) (n-C14:0) | H+ + Nicotinamide adenine dinucleotide phosphate - reduced + Trans-Tetradec-2-enoyl-[acyl-carrier protein] → Myristoyl-ACP (n-C14:0ACP) + Nicotinamide adenine dinucleotide phosphate | cytosol | 2.3.1.86 | NZ_CP085932_1_590 | -
EAR120y: Enoyl-[acyl-carrier-protein] reductase (NADPH) (n-C12:0) | H+ + Nicotinamide adenine dinucleotide phosphate - reduced + Trans-Dodec-2-enoyl-[acyl-carrier protein] → Dodecanoyl-ACP (n-C12:0ACP) + Nicotinamide adenine dinucleotide phosphate | cytosol | 2.3.1.86 | NZ_CP085932_1_590 | -
EAR100y: Enoyl-[acyl-carrier-protein] reductase (NADPH) (n-C10:0) | H+ + Nicotinamide adenine dinucleotide phosphate - reduced + Trans-Dec-2-enoyl-[acyl-carrier protein] → Decanoyl-ACP (n-C10:0ACP) + Nicotinamide adenine dinucleotide phosphate | cytosol | 2.3.1.86 | NZ_CP085932_1_590 | -
T2DECAI: Trans-2-decenoyl-ACP isomerase | Trans-Dec-2-enoyl-[acyl-carrier protein] ⇌ Cis-dec-3-enoyl-[acyl-carrier protein] (n-C10:1) | cytosol | - | - | -
3OAS121: 3-oxoacyl-[acyl-carrier-protein] synthase (n-C12:1) | Cis-dec-3-enoyl-[acyl-carrier protein] (n-C10:1) + H+ + Malonyl-[acyl-carrier protein] → 3-oxo-cis-dodec-5-enoyl-[acyl-carrier protein] + Acyl carrier protein + CO2 | cytosol | 2.3.1.41 | NZ_CP085932_1_1025 or NZ_CP085932_1_484 | -
3OAR121: 3-oxoacyl-[acyl-carrier-protein] reductase (n-C12:1) | 3-oxo-cis-dodec-5-enoyl-[acyl-carrier protein] + H+ + Nicotinamide adenine dinucleotide phosphate - reduced → (R)-3-hydroxy-cis-dodec-5-enoyl-[acyl-carrier protein] + Nicotinamide adenine dinucleotide phosphate | cytosol | 1.1.1.100 | NZ_CP085932_1_1607 or NZ_CP085932_1_2788 | -
3HAD121: 3-hydroxyacyl-[acyl-carrier-protein] dehydratase (n-C12:1) | (R)-3-hydroxy-cis-dodec-5-enoyl-[acyl-carrier protein] → H2O + Trans-3-cis-5-dodecenoyl-[acyl-carrier protein] | cytosol | 4.2.1.61 | - | -
EAR121x: Enoyl-[acyl-carrier-protein] reductase (NADH) (n-C12:1) | H+ + Nicotinamide adenine dinucleotide - reduced + Trans-3-cis-5-dodecenoyl-[acyl-carrier protein] → Cis-dodec-5-enoyl-[acyl-carrier protein] (n-C12:1) + Nicotinamide adenine dinucleotide | cytosol | 1.3.1.9 | NZ_CP085932_1_590 | -
3OAS141: 3-oxoacyl-[acyl-carrier-protein] synthase (n-C14:1) | Cis-dodec-5-enoyl-[acyl-carrier protein] (n-C12:1) + H+ + Malonyl-[acyl-carrier protein] → 3-oxo-cis-myristol-7-eoyl-[acyl-carrier protein] + Acyl carrier protein + CO2 | cytosol | 2.3.1.41 | NZ_CP085932_1_1025 or NZ_CP085932_1_484 | -
3OAR141: 3-oxoacyl-[acyl-carrier-protein] reductase (n-C14:1) | 3-oxo-cis-myristol-7-eoyl-[acyl-carrier protein] + H+ + Nicotinamide adenine dinucleotide phosphate - reduced → (R)-3-hydroxy-cis-myristol-7-eoyl-[acyl-carrier protein] + Nicotinamide adenine dinucleotide phosphate | cytosol | 1.1.1.100 | NZ_CP085932_1_1607 or NZ_CP085932_1_2788 | -
3HAD141: 3-hydroxyacyl-[acyl-carrier-protein] dehydratase (n-C14:1) | (R)-3-hydroxy-cis-myristol-7-eoyl-[acyl-carrier protein] → H2O + Trans-3-cis-7-myristoleoyl-[acyl-carrier protein] | cytosol | 4.2.1.61 | - | -
EAR141x: Enoyl-[acyl-carrier-protein] reductase (NADH) (n-C14:1) | H+ + Nicotinamide adenine dinucleotide - reduced + Trans-3-cis-7-myristoleoyl-[acyl-carrier protein] → Nicotinamide adenine dinucleotide + Cis-tetradec-7-enoyl-[acyl-carrier protein] (n-C14:1) | cytosol | 1.3.1.9 | NZ_CP085932_1_590 | -
EAR141y: Enoyl-[acyl-carrier-protein] reductase (NADPH) (n-C14:1) | H+ + Nicotinamide adenine dinucleotide phosphate - reduced + Trans-3-cis-7-myristoleoyl-[acyl-carrier protein] → Nicotinamide adenine dinucleotide phosphate + Cis-tetradec-7-enoyl-[acyl-carrier protein] (n-C14:1) | cytosol | 1.3.1.10 | NZ_CP085932_1_590 | -
EAR121y: Enoyl-[acyl-carrier-protein] reductase (NADPH) (n-C12:1) | H+ + Nicotinamide adenine dinucleotide phosphate - reduced + Trans-3-cis-5-dodecenoyl-[acyl-carrier protein] → Cis-dodec-5-enoyl-[acyl-carrier protein] (n-C12:1) + Nicotinamide adenine dinucleotide phosphate | cytosol | 1.3.1.10 | NZ_CP085932_1_590 | -
EAR80y: Enoyl-[acyl-carrier-protein] reductase (NADPH) (n-C8:0) | H+ + Nicotinamide adenine dinucleotide phosphate - reduced + Trans-Oct-2-enoyl-[acyl-carrier protein] → Nicotinamide adenine dinucleotide phosphate + Octanoyl-ACP (n-C8:0ACP) | cytosol | 2.3.1.86 | NZ_CP085932_1_590 | -
EAR60y: Enoyl-[acyl-carrier-protein] reductase (NADPH) (n-C6:0) | H+ + Nicotinamide adenine dinucleotide phosphate - reduced + Trans-Hex-2-enoyl-[acyl-carrier protein] → Hexanoyl-ACP (n-C6:0ACP) + Nicotinamide adenine dinucleotide phosphate | cytosol | 2.3.1.86 | NZ_CP085932_1_590 | -
EAR40y: Enoyl-[acyl-carrier-protein] reductase (NADPH) (n-C4:0) | But-2-enoyl-[acyl-carrier protein] + H+ + Nicotinamide adenine dinucleotide phosphate - reduced → Butyryl-ACP (n-C4:0ACP) + Nicotinamide adenine dinucleotide phosphate | cytosol | 2.3.1.86 | NZ_CP085932_1_590 | -
ALAALAr: D-alanine-D-alanine ligase (reversible) | 2 D-Alanine + ATP ⇌ ADP + D-Alanyl-D-alanine + H+ + Phosphate | cytosol | 6.3.2.4 | NZ_CP085932_1_180 | -
UGMDDS: UDP-N-acetylmuramoyl-L-alanyl-D-glutamyl-meso-2,6-diaminopimeloyl-D-alanyl-D-alanine synthetase | D-Alanyl-D-alanine + ATP + UDP-N-acetylmuramoyl-L-alanyl-D-gamma-glutamyl-meso-2,6-diaminopimelate → ADP + H+ + Phosphate + UDP-N-acetylmuramoyl-L-alanyl-D-glutamyl-meso-2,6-diaminopimeloyl-D-alanyl-D-alanine | cytosol | 6.3.2.10 | NZ_CP085932_1_199 | -
PAPPT3: Phospho-N-acetylmuramoyl-pentapeptide-transferase (meso-2,6-diaminopimelate) | Undecaprenyl phosphate + UDP-N-acetylmuramoyl-L-alanyl-D-glutamyl-meso-2,6-diaminopimeloyl-D-alanyl-D-alanine → Undecaprenyl-diphospho-N-acetylmuramoyl-L-alanyl-D-glutamyl-meso-2,6-diaminopimeloyl-D-alanyl-D-alanine + UMP | cytosol | 2.7.8.13 | NZ_CP085932_1_248 | -
UAGPT3: UDP-N-acetylglucosamine-N-acetylmuramyl-(pentapeptide)pyrophosphoryl-undecaprenol N-acetylglucosamine transferase | UDP-N-acetyl-D-glucosamine + Undecaprenyl-diphospho-N-acetylmuramoyl-L-alanyl-D-glutamyl-meso-2,6-diaminopimeloyl-D-alanyl-D-alanine → H+ + Undecaprenyl-diphospho-N-acetylmuramoyl-(N-acetylglucosamine)-L-ala-D-glu-meso-2,6-diaminopimeloyl-D-ala-D-ala + UDP | cytosol | 2.4.1.227 | NZ_CP085932_1_251 | -
UAAGMDt: PBP substrate translocator | Undecaprenyl-diphospho-N-acetylmuramoyl-(N-acetylglucosamine)-L-ala-D-glu-meso-2,6-diaminopimeloyl-D-ala-D-ala [cytosol] ⇌ Undecaprenyl-diphospho-N-acetylmuramoyl-(N-acetylglucosamine)-L-ala-D-glu-meso-2,6-diaminopimeloyl-D-ala-D-ala [extracellular space] | several | - | - | -
FACOAL100t2pp: Fatty-acid-CoA ligase (decanoate transport via vectoral Co-A coupling) | ATP [cytosol] + Coenzyme A [cytosol] + Decanoate (n-C10:0) [periplasm] + H+ [periplasm] → AMP [cytosol] + Decanoyl-CoA (n-C10:0CoA) [cytosol] + H+ [cytosol] + Diphosphate [cytosol] | several | - | NZ_CP085932_1_1350 or NZ_CP085932_1_2300 | -
FACOAE100: Fatty-acid-CoA thioesterase (decanoate) | Decanoyl-CoA (n-C10:0CoA) + H2O → Coenzyme A + Decanoate (n-C10:0) + H+ | cytosol | 3.1.2.2 | - | -
FACOAL120t2pp: Fatty-acid-CoA ligase (dodecanoate transport via vectoral Co-A coupling) | ATP [cytosol] + Coenzyme A [cytosol] + Dodecanoate (n-C12:0) [periplasm] + H+ [periplasm] → AMP [cytosol] + Dodecanoyl-CoA (n-C12:0CoA) [cytosol] + H+ [cytosol] + Diphosphate [cytosol] | several | - | NZ_CP085932_1_1350 or NZ_CP085932_1_2300 | -
FACOAL140t2pp: Fatty-acid-CoA ligase (tetradecanoate transport via vectoral Co-A coupling) | ATP [cytosol] + Coenzyme A [cytosol] + H+ [periplasm] + Tetradecanoate (n-C14:0) [periplasm] → AMP [cytosol] + H+ [cytosol] + Diphosphate [cytosol] + Tetradecanoyl-CoA (n-C14:0CoA) [cytosol] | several | - | NZ_CP085932_1_1350 or NZ_CP085932_1_2300 | -
FACOAE140: Fatty-acid-CoA thioesterase (tetradecanoate) | H2O + Tetradecanoyl-CoA (n-C14:0CoA) → Coenzyme A + H+ + Tetradecanoate (n-C14:0) | cytosol | 3.1.2.2 | - | -
FACOAL141t2pp: Fatty-acid-CoA ligase (tetradecenoate transport via vectoral Co-A coupling) | ATP [cytosol] + Coenzyme A [cytosol] + H+ [periplasm] + Tetradecenoate (n-C14:1) [periplasm] → AMP [cytosol] + H+ [cytosol] + Diphosphate [cytosol] + Tetradecenoyl-CoA (n-C14:1CoA) [cytosol] | several | - | NZ_CP085932_1_1350 or NZ_CP085932_1_2300 | -
FACOAE141: Fatty-acid-CoA thioesterase (tetradecenoate) | H2O + Tetradecenoyl-CoA (n-C14:1CoA) → Coenzyme A + H+ + Tetradecenoate (n-C14:1) | cytosol | - | - | -
FACOAL160t2pp: Fatty-acid-CoA ligase (hexadecanoate transport via vectoral Co-A coupling) | ATP [cytosol] + Coenzyme A [cytosol] + H+ [periplasm] + Hexadecanoate (n-C16:0) [periplasm] → AMP [cytosol] + H+ [cytosol] + Palmitoyl-CoA (n-C16:0CoA) [cytosol] + Diphosphate [cytosol] | several | - | NZ_CP085932_1_1350 or NZ_CP085932_1_2300 | -
FACOAE160: Fatty-acid-CoA thioesterase (hexadecanoate) | H2O + Palmitoyl-CoA (n-C16:0CoA) → Coenzyme A + H+ + Hexadecanoate (n-C16:0) | cytosol | 3.1.2.22 | - | -
FACOAL161t2pp: Fatty-acid-CoA ligase (hexadecenoate transport via vectoral Co-A coupling) | ATP [cytosol] + Coenzyme A [cytosol] + H+ [periplasm] + Hexadecenoate (n-C16:1) [periplasm] → AMP [cytosol] + H+ [cytosol] + Hexadecenoyl-CoA (n-C16:1CoA) [cytosol] + Diphosphate [cytosol] | several | - | NZ_CP085932_1_1350 or NZ_CP085932_1_2300 | -
FACOAE161: Fatty-acid-CoA thioesterase (hexadecenoate) | H2O + Hexadecenoyl-CoA (n-C16:1CoA) → Coenzyme A + H+ + Hexadecenoate (n-C16:1) | cytosol | - | - | -
FACOAL180t2pp: Fatty-acid-CoA ligase (octadecanoate transport via vectoral Co-A coupling) | ATP [cytosol] + Coenzyme A [cytosol] + H+ [periplasm] + Octadecanoate (n-C18:0) [periplasm] → AMP [cytosol] + H+ [cytosol] + Diphosphate [cytosol] + Stearoyl-CoA (n-C18:0CoA) [cytosol] | several | - | NZ_CP085932_1_1350 or NZ_CP085932_1_2300 | -
FACOAE180: Fatty-acid-CoA thioesterase (octadecanoate) | H2O + Stearoyl-CoA (n-C18:0CoA) → Coenzyme A + H+ + Octadecanoate (n-C18:0) | cytosol | 3.1.2.2 | - | -
FACOAL181t2pp: Fatty-acid-CoA ligase (octadecenoate transport via vectoral Co-A coupling) | ATP [cytosol] + Coenzyme A [cytosol] + H+ [periplasm] + Octadecenoate (n-C18:1) [periplasm] → AMP [cytosol] + H+ [cytosol] + Octadecenoyl-CoA (n-C18:1CoA) [cytosol] + Diphosphate [cytosol] | several | - | NZ_CP085932_1_1350 or NZ_CP085932_1_2300 | -
FACOAE181: Fatty-acid-CoA thioesterase (octadecenoate) | H2O + Octadecenoyl-CoA (n-C18:1CoA) → Coenzyme A + H+ + Octadecenoate (n-C18:1) | cytosol | - | - | -
FACOAL60t2pp: Fatty-acid-CoA ligase (hexanoate transport via vectoral Co-A coupling) | ATP [cytosol] + Coenzyme A [cytosol] + H+ [periplasm] + Hexanoate (n-C6:0) [periplasm] → AMP [cytosol] + H+ [cytosol] + Hexanoyl-CoA (n-C6:0CoA) [cytosol] + Diphosphate [cytosol] | several | - | NZ_CP085932_1_1350 or NZ_CP085932_1_2300 | -
FACOAE60: Fatty-acid-CoA thioesterase (hexanoate) | H2O + Hexanoyl-CoA (n-C6:0CoA) → Coenzyme A + H+ + Hexanoate (n-C6:0) | cytosol | - | - | -
FACOAL80t2pp: Fatty-acid-CoA ligase (octanoate transport via vectoral Co-A coupling) | ATP [cytosol] + Coenzyme A [cytosol] + H+ [periplasm] + Octanoate (n-C8:0) [periplasm] → AMP [cytosol] + H+ [cytosol] + Octanoyl-CoA (n-C8:0CoA) [cytosol] + Diphosphate [cytosol] | several | - | NZ_CP085932_1_1350 or NZ_CP085932_1_2300 | -
FACOAE80: Fatty-acid-CoA thioesterase (octanoate) | H2O + Octanoyl-CoA (n-C8:0CoA) → Coenzyme A + H+ + Octanoate (n-C8:0) | cytosol | - | - | -
G1PTT: Glucose-1-phosphate thymidylyltransferase | DTTP + D-Glucose 1-phosphate + H+ → DTDPglucose + Diphosphate | cytosol | 2.7.7.24 | NZ_CP085932_1_2418 | -
TDPGDH: DTDPglucose 4,6-dehydratase | DTDPglucose → DTDP-4-dehydro-6-deoxy-D-glucose + H2O | cytosol | 4.2.1.46 | NZ_CP085932_1_1344 | -
TDPAGTA: DTDP-4-amino-4,6-dideoxy-D-glucose transaminase | DTDP-4-dehydro-6-deoxy-D-glucose + L-Glutamate → 2-Oxoglutarate + DTDP-4-amino-4,6-dideoxy-D-galactose | cytosol | 2.6.1.59 | - | -
TDPADGAT: DTDP-4-amino-4,6-dideoxy-D-glucose acetyltransferase | Acetyl-CoA + DTDP-4-amino-4,6-dideoxy-D-galactose → Coenzyme A + DTDP-4-acetamido-4,6-dideoxy-D-galactose + H+ | cytosol | 2.3.1.210 | - | -
AADDGT: DTDP-N-4-acetamido-4,6-dideoxy-D-galactose transferase | DTDP-4-acetamido-4,6-dideoxy-D-galactose + Undecaprenyl-diphospho-N-acetylglucosamine-N-acetylmannosaminuronate → DTDP + H+ + Undecaprenyl-diphospho N-acetylglucosamine-N-acetylmannosaminuronate-N-acetamido-4,6-dideoxy-D-galactose | cytosol | 2.4.1.325 | - | -
TDPDRE: DTDP-4-dehydrorhamnose 3,5-epimerase | DTDP-4-dehydro-6-deoxy-D-glucose → DTDP-4-dehydro-6-deoxy-L-mannose | cytosol | 5.1.3.13 | NZ_CP085932_1_1846 | -
TDPDRR: DTDP-4-dehydrorhamnose reductase | DTDP-4-dehydro-6-deoxy-L-mannose + H+ + Nicotinamide adenine dinucleotide phosphate - reduced → DTDP-L-rhamnose + Nicotinamide adenine dinucleotide phosphate | cytosol | 1.1.1.133 | NZ_CP085932_1_1343 | -
GF6PTA: Glutamine-fructose-6-phosphate transaminase | D-Fructose 6-phosphate + L-Glutamine → D-Glucosamine 6-phosphate + L-Glutamate | cytosol | 2.6.1.16 | NZ_CP085932_1_1466 or NZ_CP085933_1_89 | -
PGAMT: Phosphoglucosamine mutase | D-Glucosamine 1-phosphate ⇌ D-Glucosamine 6-phosphate | cytosol | 5.4.2.10 | - | -
GLUR: Glutamate racemase | D-Glutamate ⇌ L-Glutamate | cytosol | 5.1.1.3 | NZ_CP085932_1_572 | -
MI1PP: Myo-inositol 1-phosphatase | H2O + 1D-myo-Inositol 1-phosphate → Myo-Inositol + Phosphate | cytosol | 3.1.3.25 | - | -
UDCPDP: Undecaprenyl-diphosphatase | H2O + Undecaprenyl diphosphate → H+ + Phosphate + Undecaprenyl phosphate | cytosol | - | NZ_CP085932_1_2685 | -
ACGAMT: UDP-N-acetylglucosamine:undecaprenylphosphate N-acetylglucosamine -1-phosphate transferase | UDP-N-acetyl-D-glucosamine + Undecaprenyl phosphate → UMP + Undecaprenyl diphospho N-acetyl-glucosamine | cytosol | - | NZ_CP085932_1_2155 or NZ_CP085932_1_761 | -
ACMAMUT: UDP-N-acetyl-D-mannosaminuronic acid transferase | UDP-N-acetyl-D-mannosaminouronate + Undecaprenyl diphospho N-acetyl-glucosamine → H+ + UDP + Undecaprenyl-diphospho-N-acetylglucosamine-N-acetylmannosaminuronate | cytosol | 2.4.1.180 | NZ_CP085932_1_963 | -
UPLA4NT: Undecaprenyl phosphate 4-amino-4-deoxy L-arabinose synthase | Undecaprenyl phosphate + Uridine 5''-diphospho-{beta}-4-deoxy-4-amino-L-arabinose → Undecaprenyl phosphate-4-amino-4-deoxy-L-arabinose + UDP | cytosol | - | NZ_CP085932_1_2518 | -
UDCPDPpp: Undecaprenyl-diphosphatase (periplasm) | H2O + Undecaprenyl diphosphate → H+ + Phosphate + Undecaprenyl phosphate | periplasm | - | NZ_CP085932_1_2685 | -
UDPGALM: UDPgalactopyranose mutase | UDPgalactose → UDP-D-galacto-1,4-furanose | cytosol | 5.4.99.9 | - | -
UDPGD: UDPglucose 6-dehydrogenase | H2O + 2 Nicotinamide adenine dinucleotide + UDPglucose → 3 H+ + 2 Nicotinamide adenine dinucleotide - reduced + UDP-D-glucuronate | cytosol | 1.1.1.22 | NZ_CP085932_1_1404 | -
G1PACT: Glucosamine-1-phosphate N-acetyltransferase | Acetyl-CoA + D-Glucosamine 1-phosphate → N-Acetyl-D-glucosamine 1-phosphate + Coenzyme A + H+ | cytosol | 2.3.1.157 | - | -
UAGDP: UDP-N-acetylglucosamine diphosphorylase | N-Acetyl-D-glucosamine 1-phosphate + H+ + UTP → Diphosphate + UDP-N-acetyl-D-glucosamine | cytosol | 2.7.7.23 | - | -
UAG2E: UDP-N-acetylglucosamine 2-epimerase | UDP-N-acetyl-D-glucosamine ⇌ UDP-N-acetyl-D-mannosamine | cytosol | 5.1.3.14 | NZ_CP085932_1_2017 or NZ_CP085933_1_131 | -
UACMAMO: UDP-N-acetyl-D-mannosamine oxidoreductase | H2O + 2 Nicotinamide adenine dinucleotide + UDP-N-acetyl-D-mannosamine → 3 H+ + 2 Nicotinamide adenine dinucleotide - reduced + UDP-N-acetyl-D-mannosaminouronate | cytosol | 1.1.1.336 | NZ_CP085932_1_2319 | -
UAGCVT: UDP-N-acetylglucosamine 1-carboxyvinyltransferase | Phosphoenolpyruvate + UDP-N-acetyl-D-glucosamine → Phosphate + UDP-N-acetyl-3-O-(1-carboxyvinyl)-D-glucosamine | cytosol | 2.5.1.7 | NZ_CP085932_1_695 | -
UAPGR: UDP-N-acetylenolpyruvoylglucosamine reductase | H+ + Nicotinamide adenine dinucleotide phosphate - reduced + UDP-N-acetyl-3-O-(1-carboxyvinyl)-D-glucosamine → Nicotinamide adenine dinucleotide phosphate + UDP-N-acetylmuramate | cytosol | 1.3.1.98 | NZ_CP085932_1_2224 | -
UAMAS: UDP-N-acetylmuramoyl-L-alanine synthetase | L-Alanine + ATP + UDP-N-acetylmuramate → ADP + H+ + Phosphate + UDP-N-acetylmuramoyl-L-alanine | cytosol | 6.3.2.8 | NZ_CP085932_1_252 | -
UAMAGS: UDP-N-acetylmuramoyl-L-alanyl-D-glutamate synthetase | ATP + D-Glutamate + UDP-N-acetylmuramoyl-L-alanine → ADP + H+ + Phosphate + UDP-N-acetylmuramoyl-L-alanyl-D-glutamate | cytosol | 6.3.2.9 | NZ_CP085932_1_249 | -
UAAGDS: UDP-N-acetylmuramoyl-L-alanyl-D-glutamyl-meso-2,6-diaminopimelate synthetase | Meso-2,6-Diaminoheptanedioate + ATP + UDP-N-acetylmuramoyl-L-alanyl-D-glutamate → ADP + H+ + Phosphate + UDP-N-acetylmuramoyl-L-alanyl-D-gamma-glutamyl-meso-2,6-diaminopimelate | cytosol | 6.3.2.13 | NZ_CP085932_1_247 | -
GDPMNP: GDP-mannose phyrophosphatase | GDP-D-mannose + H2O → GMP + 2 H+ + D-Mannose 1-phosphate | cytosol | 3.6.1.21 | - | -
MAN1PT2: Mannose-1-phosphate guanylyltransferase (GDP) | GDP + H+ + D-Mannose 1-phosphate → GDP-D-mannose + Phosphate | cytosol | 2.7.7.22 | NZ_CP085932_1_2495 or NZ_CP085932_1_2500 or NZ_CP085932_1_305 or NZ_CP085932_1_961 or NZ_CP085934_1_54 | -

Genes: NZ_CP085932_1_1607, NZ_CP085932_1_2788, NZ_CP085932_1_1025, NZ_CP085932_1_484, NZ_CP085932_1_2300, NZ_CP085932_1_485, NZ_CP085932_1_2155, NZ_CP085932_1_761, NZ_CP085932_1_963, NZ_CP085932_1_180, NZ_CP085932_1_590, NZ_CP085932_1_1350, NZ_CP085932_1_2418, NZ_CP085932_1_1466, NZ_CP085933_1_89, NZ_CP085932_1_572, NZ_CP085932_1_2495, NZ_CP085932_1_2500, NZ_CP085932_1_305, NZ_CP085932_1_961, NZ_CP085934_1_54, NZ_CP085932_1_248, NZ_CP085932_1_1846, NZ_CP085932_1_1343, NZ_CP085932_1_1344, NZ_CP085932_1_247, NZ_CP085932_1_2319, NZ_CP085932_1_2017, NZ_CP085933_1_131, NZ_CP085932_1_695, NZ_CP085932_1_251, NZ_CP085932_1_249, NZ_CP085932_1_252, NZ_CP085932_1_2224, NZ_CP085932_1_2685, NZ_CP085932_1_1404, NZ_CP085932_1_199, NZ_CP085932_1_2518